One subsystem of Generic genome-scale metabolic model of Homo sapiens (vttresearch/Comp2GPR), a genome-scale metabolic model of Homo sapiens: 571 reactions and 52 genes (part 4 of 4).
The model file names no subsystems; reactions are grouped by the subsystem or pathway that their identifiers have in BiGG, VMH, KEGG or MetaCyc, so a group may be only a fragment of its pathway.

- ATP [cytosol] + H2O [cytosol] + 4-beta-OH-gliclazide [cytosol] -> ADP [cytosol] + H+ [cytosol] + Pi [cytosol] + 4-beta-OH-gliclazide [extracellular]. excretion of 4-beta-OH-gliclazide into bile, no gene assigned. PMID 1794262.
- 4-beta-OH-gliclazide [cytosol] <-> 4-beta-OH-gliclazide [extracellular]. excretion of 4-beta-OH-gliclazide into hepatic vein, no gene assigned. PMID 8825191.
- H+ + NADPH + O2 + Gliclazide -> H2O + NADP+ + 4-beta-OH-gliclazide in the endoplasmic reticulum. oxidation of gliclazide to 4-beta-OH-gliclazide in hepatocytes, no gene assigned. PMID 18204476, 1794262, 17517049, 8825191, 3984386.
- 4-beta-OH-gliclazide [endoplasmic reticulum] <-> 4-beta-OH-gliclazide [cytosol]. 4BHGLZitr, no gene assigned.
- 4-OH-midazolam-glucuronide [cytosol] <-> 4-OH-midazolam-glucuronide [extracellular]. efflux of 4-OH-midazolam-glucuronide into hepatic vein, no gene assigned. PMID 18256203, 7199324.
- UDP-glucuronate + 4-OH-midazolam -> H+ + UDP + 4-OH-midazolam-glucuronide in the endoplasmic reticulum. glucuronidation of 4-OH-midazolam in enterocytes (EC 2.4.1.17), encoded by UGT2B4 or UGT2B7 or UGT1A4. PMID 8689807, 3196361, 8185679, 18256203, 17998299.
- 4-OH-midazolam-glucuronide [endoplasmic reticulum] <-> 4-OH-midazolam-glucuronide [cytosol]. 4HMDGLUCitr, no gene assigned.
- H+ + NADPH + O2 + Midazolam -> H2O + NADP+ + 4-OH-midazolam in the endoplasmic reticulum. oxidation of midazolam to 4-OH-midazolam in hepatocytes (EC 1.14.13.-, 1.14.14.1), encoded by CYP3A5 or CYP3A4. PMID 8689807, 3196361, 8185679, 18256203, 17635335.
- 4-OH-midazolam [endoplasmic reticulum] <-> 4-OH-midazolam [cytosol]. 4OHMDZitr, no gene assigned.
- 4-OH-midazolam [cytosol] <-> 4-OH-midazolam [extracellular]. efflux of 4-OH-midazolam into hepatic vein, no gene assigned. PMID 18256203, 7199324.
- ATP [cytosol] + H2O [cytosol] + 6-alpha-OH-gliclazide [cytosol] -> ADP [cytosol] + H+ [cytosol] + Pi [cytosol] + 6-alpha-OH-gliclazide [extracellular]. excretion of 6-alpha-OH-gliclazide into bile, no gene assigned. PMID 1794262.
- 6-alpha-OH-gliclazide [cytosol] <-> 6-alpha-OH-gliclazide [extracellular]. excretion of 6-alpha-OH-gliclazide into hepatic vein, no gene assigned. PMID 8825191.
- H+ + NADPH + O2 + Gliclazide -> H2O + NADP+ + 6-alpha-OH-gliclazide in the endoplasmic reticulum. oxidation of gliclazide to 6-alpha-OH-gliclazide in hepatocytes, no gene assigned. PMID 18204476, 1794262, 17517049, 8825191, 3984386.
- 6-alpha-OH-gliclazide [endoplasmic reticulum] <-> 6-alpha-OH-gliclazide [cytosol]. 6AHGLZitr, no gene assigned.
- ATP [cytosol] + H2O [cytosol] + 6-beta-OH-gliclazide [cytosol] -> ADP [cytosol] + H+ [cytosol] + Pi [cytosol] + 6-beta-OH-gliclazide [extracellular]. excretion of 6-beta-OH-gliclazide into bile, no gene assigned. PMID 1794262.
- 6-beta-OH-gliclazide [cytosol] <-> 6-beta-OH-gliclazide [extracellular]. excretion of 6-beta-OH-gliclazide into hepatic vein, no gene assigned. PMID 8825191.
- ATP [cytosol] + H2O [cytosol] + 6-beta-OH-gliclazide-glucuronide [cytosol] -> ADP [cytosol] + H+ [cytosol] + Pi [cytosol] + 6-beta-OH-gliclazide-glucuronide [extracellular]. excretion of 6-beta-OH-gliclazide-glucuronide into bile, no gene assigned. PMID 1794262.
- 6-beta-OH-gliclazide-glucuronide [cytosol] <-> 6-beta-OH-gliclazide-glucuronide [extracellular]. excretion of 6-beta-OH-gliclazide-glucuronide into hepatic vein, no gene assigned. PMID 8825191.
- UDP-glucuronate + 6-beta-OH-gliclazide -> H+ + UDP + 6-beta-OH-gliclazide-glucuronide in the endoplasmic reticulum. glucuronidation of 6-beta-OH-gliclazide-glucuronide in hepatocytes, no gene assigned. PMID 3984386.
- 6-beta-OH-gliclazide-glucuronide [endoplasmic reticulum] <-> 6-beta-OH-gliclazide-glucuronide [cytosol]. 6BHGLZGLCitr, no gene assigned.
- H+ + NADPH + O2 + Gliclazide -> H2O + NADP+ + 6-beta-OH-gliclazide in the endoplasmic reticulum. oxidation of gliclazide to 6-beta-OH-gliclazide in hepatocytes (EC 1.14.13.-, 1.14.14.1), encoded by CYP2D6 or CYP2C9 or CYP2C8 or CYP2C19. PMID 18204476, 1794262, 17517049, 8825191, 3984386.
- 6-beta-OH-gliclazide [endoplasmic reticulum] <-> 6-beta-OH-gliclazide [cytosol]. 6BHGLZitr, no gene assigned.
- ATP [cytosol] + H2O [cytosol] + 7-alpha-OH-gliclazide [cytosol] -> ADP [cytosol] + H+ [cytosol] + Pi [cytosol] + 7-alpha-OH-gliclazide [extracellular]. excretion of 7-alpha-OH-gliclazide into bile, no gene assigned. PMID 1794262.
- 7-alpha-OH-gliclazide [cytosol] <-> 7-alpha-OH-gliclazide [extracellular]. excretion of 7-alpha-OH-gliclazide into hepatic vein, no gene assigned. PMID 8825191.
- H+ + NADPH + O2 + Gliclazide -> H2O + NADP+ + 7-alpha-OH-gliclazide in the endoplasmic reticulum. oxidation of gliclazide to 7-alpha-OH-gliclazide in hepatocytes, no gene assigned. PMID 18204476, 1794262, 17517049, 8825191, 3984386.
- 7-alpha-OH-gliclazide [endoplasmic reticulum] <-> 7-alpha-OH-gliclazide [cytosol]. 7AHGLZitr, no gene assigned.
- ATP [cytosol] + H2O [cytosol] + 7-beta-OH-gliclazide [cytosol] -> ADP [cytosol] + H+ [cytosol] + Pi [cytosol] + 7-beta-OH-gliclazide [extracellular]. excretion of 7-beta-OH-gliclazide into bile, no gene assigned. PMID 1794262.
- 7-beta-OH-gliclazide [cytosol] <-> 7-beta-OH-gliclazide [extracellular]. excretion of 7-beta-OH-gliclazide into hepatic vein, no gene assigned. PMID 8825191.
- ATP [cytosol] + H2O [cytosol] + 7-beta-OH-gliclazide-glucuronide [cytosol] -> ADP [cytosol] + H+ [cytosol] + Pi [cytosol] + 7-beta-OH-gliclazide-glucuronide [extracellular]. excretion of 7-beta-OH-gliclazide-glucuronide into bile, no gene assigned. PMID 1794262.
- 7-beta-OH-gliclazide-glucuronide [cytosol] <-> 7-beta-OH-gliclazide-glucuronide [extracellular]. excretion of 7-beta-OH-gliclazide-glucuronide into hepatic vein, no gene assigned. PMID 8825191.
- UDP-glucuronate + 7-beta-OH-gliclazide -> H+ + UDP + 7-beta-OH-gliclazide-glucuronide in the endoplasmic reticulum. glucuronidation of 7-beta-OH-gliclazide-glucuronide in hepatocytes, no gene assigned. PMID 3984386.
- 7-beta-OH-gliclazide-glucuronide [endoplasmic reticulum] <-> 7-beta-OH-gliclazide-glucuronide [cytosol]. 7BHGLZGLCitr, no gene assigned.
- H+ + NADPH + O2 + Gliclazide -> H2O + NADP+ + 7-beta-OH-gliclazide in the endoplasmic reticulum. oxidation of gliclazide to 7-beta-OH-gliclazide in hepatocytes (EC 1.14.13.-, 1.14.14.1), encoded by CYP2C9 or CYP2C8 or CYP2C19. PMID 18204476, 1794262, 17517049, 8825191, 3984386.
- 7-beta-OH-gliclazide [endoplasmic reticulum] <-> 7-beta-OH-gliclazide [cytosol]. 7BHGLZitr, no gene assigned.
- ATP [cytosol] + H2O [cytosol] + acetaminophen/paracetamol [cytosol] -> ADP [cytosol] + H+ [cytosol] + Pi [cytosol] + acetaminophen/paracetamol [extracellular]. efflux of acetaminophen by P-gp from the enterocytes into lumen (EC 7.6.2.2), encoded by ABCB1. PMID 16930294, 20955690.
- acetaminophen/paracetamol [extracellular] <-> acetaminophen/paracetamol [cytosol]. uptake of acetaminophen by enterocytes, no gene assigned. PMID 8165189, 34689.
- acetaminophen/paracetamol [cytosol] <-> acetaminophen/paracetamol [endoplasmic reticulum]. ACMPitr, no gene assigned.
- UDP-glucuronate + acetaminophen/paracetamol -> H+ + UDP + Acetaminophen glucuronide in the endoplasmic reticulum. glucuronidation of acetaminophen in hepatocytes (EC 2.4.1.17), encoded by UGT1A6 or UGT1A9 or UGT1A1. PMID 11714888, 11215692.
- Acetaminophen glucuronide [endoplasmic reticulum] <-> Acetaminophen glucuronide [cytosol]. ACMPGLUitr, no gene assigned.
- ATP [cytosol] + H2O [cytosol] + Acetaminophen glucuronide [cytosol] -> ADP [cytosol] + H+ [cytosol] + Pi [cytosol] + Acetaminophen glucuronide [extracellular]. efflux of acetaminophen-glucuronide-conjugate from enterocytes into portal blood, encoded by ABCC3. https://link.springer.com/chapter/10.1007/978-1-4419-0840-7_2
- ATP [cytosol] + H2O [cytosol] + Acetaminophen glucuronide [extracellular] -> ADP [cytosol] + H+ [cytosol] + Pi [cytosol] + Acetaminophen glucuronide [cytosol]. uptake of acetaminophen-glucuronide-conjugate by the hepatocytes, encoded by ABCC3. https://link.springer.com/chapter/10.1007/978-1-4419-0840-7_2
- H+ + NADPH + O2 + acetaminophen/paracetamol -> 2 H2O + NADP+ + NAPQI in the endoplasmic reticulum. NAPQIhr, no gene assigned.
- 5 H+ + 6 NADPH + O2 + PAPS + SAM + NAPQI -> 5 H2O + 6 NADP+ + PAP + SAH + thiomethyl-conjugate-acetaminophen in the endoplasmic reticulum. TMACMPhr, no gene assigned.
- UDP-glucuronate + thiomethyl-conjugate-acetaminophen -> H+ + UDP + glucuronide-thiomethyl-acetaminophen conjugate in the endoplasmic reticulum. glucuronidation of thiomethyl-acetaminophen conjugate in hepatocytes, no gene assigned. PMID 1026559.
- H+ + NADPH + O2 + thiomethyl-conjugate-acetaminophen -> H2O + NADP+ + thiomethyl-sulphoxide-conjugate-acetaminophen in the endoplasmic reticulum. formation of thiomethyl-sulphoxide-conjugate of acetaminophen in hepatocytes, no gene assigned. PMID 11215692.
- UDP-glucuronate + thiomethyl-sulphoxide-conjugate-acetaminophen -> H+ + UDP + thiomethyl-sulphoxide-acetaminophen-glucuronide in the endoplasmic reticulum. glucuronidation of thiomethyl-sulphoxide-conjugate of acetaminophen in hepatocytes, no gene assigned. PMID 1026559.
- thiomethyl-sulphoxide-conjugate-acetaminophen [endoplasmic reticulum] <-> thiomethyl-sulphoxide-conjugate-acetaminophen [cytosol]. THSACMPitr, no gene assigned.
- thiomethyl-conjugate-acetaminophen [endoplasmic reticulum] <-> thiomethyl-conjugate-acetaminophen [cytosol]. TMACMPitr, no gene assigned.
- ATP [cytosol] + H2O [cytosol] + acetaminophen/paracetamol [extracellular] -> ADP [cytosol] + H+ [cytosol] + Pi [cytosol] + acetaminophen/paracetamol [cytosol]. uptake of acetaminophen by the hepatocytes, encoded by ABCC3. https://link.springer.com/chapter/10.1007/978-1-4419-0840-7_2
- acetaminophen-glutathione-conjugate [extracellular] <-> acetaminophen-glutathione-conjugate [cytosol]. uptake of acetaminophen-glutathione-conjugate into the enterocytes, no gene assigned. PMID 533560.
- ATP [cytosol] + H2O [cytosol] + acetaminophen-glutathione-conjugate [cytosol] -> ADP [cytosol] + H+ [cytosol] + Pi [cytosol] + acetaminophen-glutathione-conjugate [extracellular]. efflux of acetaminophen-glutathione-conjugate from enterocytes into portal blood, encoded by ABCC3. https://link.springer.com/chapter/10.1007/978-1-4419-0840-7_2
- ATP [cytosol] + H2O [cytosol] + acetaminophen-glutathione-conjugate [extracellular] -> ADP [cytosol] + H+ [cytosol] + Pi [cytosol] + acetaminophen-glutathione-conjugate [cytosol]. uptake of acetaminophen-glutathione-conjugate by the hepatocytes, encoded by ABCC3. https://link.springer.com/chapter/10.1007/978-1-4419-0840-7_2
- acetaminophen-glutathione-conjugate [cytosol] <-> acetaminophen-glutathione-conjugate [endoplasmic reticulum]. ACMPGLUTitr, no gene assigned.
- acetaminophen-glutathione-conjugate -> glutamate + glycine + cysteine-conjugate-acetaminophen in the endoplasmic reticulum. ACMPGLUTTRsc, no gene assigned.
- glycine [endoplasmic reticulum] <-> glycine [cytosol]. GLYitr, no gene assigned.
- cysteine-conjugate-acetaminophen [endoplasmic reticulum] <-> cysteine-conjugate-acetaminophen [cytosol]. CYSACMPitr, no gene assigned.
- acetyl-CoA + cysteine-conjugate-acetaminophen -> CoA + H+ + acetaminophen-mercapturate-conjugate/N-acetyl-cysteine-acetaminophen in the cytosol. acetylation of cysteine-conjugate-acetaminophen in hepatocytes, no gene assigned. PMID 11215692.
- ATP [cytosol] + H2O [cytosol] + acetaminophen-mercapturate-conjugate/N-acetyl-cysteine-acetaminophen [cytosol] -> ADP [cytosol] + H+ [cytosol] + Pi [cytosol] + acetaminophen-mercapturate-conjugate/N-acetyl-cysteine-acetaminophen [extracellular]. ATP binding cassette subfamily C, encoded by ABCC3. https://link.springer.com/chapter/10.1007/978-1-4419-0840-7_2
- ATP [cytosol] + H2O [cytosol] + acetaminophen-mercapturate-conjugate/N-acetyl-cysteine-acetaminophen [extracellular] -> ADP [cytosol] + H+ [cytosol] + Pi [cytosol] + acetaminophen-mercapturate-conjugate/N-acetyl-cysteine-acetaminophen [cytosol]. uptake of acetaminophen-mercapturate-conjugate by the hepatocytes, encoded by ABCC3. https://link.springer.com/chapter/10.1007/978-1-4419-0840-7_2
- ATP [cytosol] + H2O [cytosol] + cysteine-conjugate-acetaminophen [cytosol] -> ADP [cytosol] + H+ [cytosol] + Pi [cytosol] + cysteine-conjugate-acetaminophen [extracellular]. efflux of cysteine-conjugate-acetaminophen into hepatic vein, no gene assigned. PMID 1026559, 11215692.
- H+ + NADPH + O2 + AM1 (cyclosporine) -> H2O + NADP+ + AM19 (cyclosporine) in the endoplasmic reticulum. alternative pathway for formation of AM19 from AM1 in hepatocytes (EC 1.14.13.-, 1.14.14.1), encoded by CYP3A5 or CYP3A4. PMID 8595701.
- AM19 (cyclosporine) [endoplasmic reticulum] <-> AM19 (cyclosporine) [cytosol]. AM19CSitr, no gene assigned.
- ATP [cytosol] + H2O [cytosol] + AM19 (cyclosporine) [cytosol] -> ADP [cytosol] + H+ [cytosol] + Pi [cytosol] + AM19 (cyclosporine) [extracellular]. efflux of AM19-cyclosporine into bile, no gene assigned. PMID 8361996, 8595701, 3276417, 1788988. https://link.springer.com/chapter/10.1007/978-1-4419-0840-7_2
- AM19 (cyclosporine) [cytosol] <-> AM19 (cyclosporine) [extracellular]. efflux of AM19-cyclosporine into hepatic vein, no gene assigned. PMID 8361996, 8595701, 3276417, 1788988. https://link.springer.com/chapter/10.1007/978-1-4419-0840-7_2
- H+ + NADPH + O2 + AM9 (cyclosporine) -> H2O + NADP+ + AM19 (cyclosporine) in the endoplasmic reticulum. oxidation of AM9 to AM19 (cyclosporine) in hepatocytes, no gene assigned. PMID 8361996, 2568911, 10503812.
- H+ + SAH + AM1A (cyclosporine) -> SAM + AM1A4N (cyclosporine) in the cytosol. demethylation of AM1A to AM1A4N in hepatocytes, no gene assigned. PMID 8361996, 2568911, 10503812.
- ATP [cytosol] + H2O [cytosol] + AM1A4N (cyclosporine) [cytosol] -> ADP [cytosol] + H+ [cytosol] + Pi [cytosol] + AM1A4N (cyclosporine) [extracellular]. efflux of AM1A4N-cyclosporine into bile, no gene assigned. PMID 1788988, 8361996, 8595701, 3276417. https://link.springer.com/chapter/10.1007/978-1-4419-0840-7_2
- O2 + AM1c (cyclosporine) -> H+ + H2O + AM1Ac (cyclosporine) in the endoplasmic reticulum. oxidation of AM1c to AM1Ac in hepatocytes (alternative mechanism), no gene assigned. PMID 8595701, 8361996.
- NADPH + O2 + AM1AL (cyclosporine) -> H2O + NADP+ + AM1A (cyclosporine) in the endoplasmic reticulum. formation of AM1A-cyclosporine in hepatocytes, no gene assigned. PMID 8361996, 2568911, 10503812.
- AM1A (cyclosporine) [endoplasmic reticulum] <-> AM1A (cyclosporine) [cytosol]. AM1ACSitr, no gene assigned.
- ATP [cytosol] + H2O [cytosol] + AM1A (cyclosporine) [cytosol] -> ADP [cytosol] + H+ [cytosol] + Pi [cytosol] + AM1A (cyclosporine) [extracellular]. efflux of AM1A-cyclosporine into bile, no gene assigned. PMID 8361996, 8595701, 3276417, 1788988. https://link.springer.com/chapter/10.1007/978-1-4419-0840-7_2
- AM1A (cyclosporine) [cytosol] <-> AM1A (cyclosporine) [extracellular]. efflux of AM1A (cyclosporine) into portal blood, no gene assigned. PMID 8849485, 1389941, 8361996, 8595701.
- NADP+ + AM1 (cyclosporine) -> H+ + NADPH + AM1AL (cyclosporine) in the cytosol. formation of AM1AL-cyclosporine in hepatocytes, no gene assigned. PMID 8361996, 2568911, 10503812.
- ATP [cytosol] + H2O [cytosol] + AM1AL (cyclosporine) [cytosol] -> ADP [cytosol] + H+ [cytosol] + Pi [cytosol] + AM1AL (cyclosporine) [extracellular]. efflux of AM1AL-cyclosporine into bile, no gene assigned. PMID 1788988, 8361996, 8595701, 3276417. https://link.springer.com/chapter/10.1007/978-1-4419-0840-7_2
- AM1AL (cyclosporine) [cytosol] <-> AM1AL (cyclosporine) [extracellular]. efflux of AM1AL (cyclosporine) into portal blood, no gene assigned. PMID 8849485, 1389941, 8361996, 8595701.
- AM1AL (cyclosporine) [cytosol] <-> AM1AL (cyclosporine) [endoplasmic reticulum]. AM1ALCSitr, no gene assigned.
- H+ + SAH + AM1c9 (cyclosporine) -> SAM + AM1c4N9 (cyclosporine) in the cytosol. demethylation of AM1c9 to AM1c4N9 in hepatocytes (alternative mechanism), no gene assigned. PMID 8595701, 8361996.
- ATP [cytosol] + H2O [cytosol] + AM1c4N9 (cyclosporine) [cytosol] -> ADP [cytosol] + H+ [cytosol] + Pi [cytosol] + AM1c4N9 (cyclosporine) [extracellular]. efflux of AM1c4N9-cyclosporine into bile, no gene assigned. PMID 1788988, 8361996, 8595701, 3276417. https://link.springer.com/chapter/10.1007/978-1-4419-0840-7_2
- H+ + NADPH + O2 + AM1c (cyclosporine) -> H2O + NADP+ + AM1c9 (cyclosporine) in the endoplasmic reticulum. oxidation of AM1c to AM1c9 in hepatocytes (alternative mechanism), no gene assigned. PMID 8595701, 8361996.
- AM1c9 (cyclosporine) [endoplasmic reticulum] <-> AM1c9 (cyclosporine) [cytosol]. AM1C9CSitr, no gene assigned.
- ATP [cytosol] + H2O [cytosol] + AM1c9 (cyclosporine) [cytosol] -> ADP [cytosol] + H+ [cytosol] + Pi [cytosol] + AM1c9 (cyclosporine) [extracellular]. efflux of AM1c9-cyclosporine into bile, no gene assigned. PMID 8361996, 8595701, 3276417, 1788988. https://link.springer.com/chapter/10.1007/978-1-4419-0840-7_2
- AM1c9 (cyclosporine) [cytosol] <-> AM1c9 (cyclosporine) [extracellular]. efflux of AM1c9-cyclosporine into hepatic vein, no gene assigned. PMID 8361996, 8595701, 3276417, 1788988. https://link.springer.com/chapter/10.1007/978-1-4419-0840-7_2
- H+ + NADPH + O2 + cyclosporine -> H2O + NADP+ + AM1c (cyclosporine) in the endoplasmic reticulum. oxidation of cyclosporine to AM1c in hepatocytes, no gene assigned. PMID 8361996, 2568911, 10503812.
- UDP-glucuronate + AM1c (cyclosporine) -> H+ + UDP + AM1c-glucuronide (cyclosporine) in the endoplasmic reticulum. glucuronidation of AM1c in hepatocytes, no gene assigned. PMID 8361996.
- AM1c (cyclosporine) [endoplasmic reticulum] <-> AM1c (cyclosporine) [cytosol]. AM1CCSitr, no gene assigned.
- ATP [cytosol] + H2O [cytosol] + AM1c (cyclosporine) [cytosol] -> ADP [cytosol] + H+ [cytosol] + Pi [cytosol] + AM1c (cyclosporine) [extracellular]. efflux of AM1c-cyclosporine into bile, no gene assigned. PMID 8361996, 8595701, 3276417, 1788988. https://link.springer.com/chapter/10.1007/978-1-4419-0840-7_2
- AM1c (cyclosporine) [cytosol] <-> AM1c (cyclosporine) [extracellular]. efflux of AM1c-cyclosporine into hepatic vein, no gene assigned. PMID 8361996, 8595701, 3276417, 1788988. https://link.springer.com/chapter/10.1007/978-1-4419-0840-7_2
- H+ + NADPH + O2 + cyclosporine -> H2O + NADP+ + AM1 (cyclosporine) in the endoplasmic reticulum. oxidation of cyclosporine to AM1 in hepatocytes (EC 1.14.13.-, 1.14.14.1), encoded by CYP3A5 or CYP3A4. PMID 8361996, 2568911, 10503812.
- AM1 (cyclosporine) [endoplasmic reticulum] <-> AM1 (cyclosporine) [cytosol]. AM1CSAitr, no gene assigned.
- AM1 (cyclosporine) [cytosol] <-> AM1 (cyclosporine) [extracellular]. efflux of AM1 (cyclosporine) into portal blood, no gene assigned. PMID 8849485, 1389941, 8361996, 8595701.
- ATP [cytosol] + H2O [cytosol] + AM1 (cyclosporine) [cytosol] -> ADP [cytosol] + H+ [cytosol] + Pi [cytosol] + AM1 (cyclosporine) [extracellular]. efflux of AM1-cyclosporine into bile, no gene assigned. PMID 8361996, 8595701, 3276417, 1788988. https://link.springer.com/chapter/10.1007/978-1-4419-0840-7_2
- H+ + SAH + AM9 (cyclosporine) -> SAM + AM4N9 (cyclosporine) in the cytosol. demethylation of AM9 to AM4N9 in hepatocytes, no gene assigned. PMID 8361996, 2568911, 10503812.
- AM4N9 (cyclosporine) [cytosol] <-> AM4N9 (cyclosporine) [extracellular]. efflux of AM4N9-cyclosporine into hepatic vein, no gene assigned. PMID 8361996, 8595701, 3276417, 1788988. https://link.springer.com/chapter/10.1007/978-1-4419-0840-7_2
- ATP [cytosol] + H2O [cytosol] + AM4N9 (cyclosporine) [cytosol] -> ADP [cytosol] + H+ [cytosol] + Pi [cytosol] + AM4N9 (cyclosporine) [extracellular]. efflux of AM4N9-cyclosporine into bile, no gene assigned. PMID 8361996, 8595701, 3276417, 1788988. https://link.springer.com/chapter/10.1007/978-1-4419-0840-7_2
- AM4N9 (cyclosporine) [endoplasmic reticulum] <-> AM4N9 (cyclosporine) [cytosol]. AM4N9CSitr, no gene assigned.
- H+ + NADPH + O2 + AM4N (cyclosporine) -> H2O + NADP+ + AM4N9 (cyclosporine) in the endoplasmic reticulum. oxidation of AM4N to AM4N9 in hepatocytes, no gene assigned. PMID 8361996, 2568911, 10503812.
- H+ + SAH + cyclosporine -> SAM + AM4N (cyclosporine) in the cytosol. demethylation of cyclosporine to AM4N in hepatocytes, no gene assigned. PMID 8361996, 2568911, 10503812.
- ATP [cytosol] + H2O [cytosol] + AM4N (cyclosporine) [cytosol] -> ADP [cytosol] + H+ [cytosol] + Pi [cytosol] + AM4N (cyclosporine) [extracellular]. efflux of AM4N-cyclosporine into bile, no gene assigned. PMID 8361996, 8595701, 3276417, 1788988. https://link.springer.com/chapter/10.1007/978-1-4419-0840-7_2
- AM4N (cyclosporine) [cytosol] <-> AM4N (cyclosporine) [extracellular]. efflux of AM4N (cyclosporine) into portal blood, no gene assigned. PMID 8849485, 1389941, 8361996, 8595701.
- AM4N (cyclosporine) [cytosol] <-> AM4N (cyclosporine) [endoplasmic reticulum]. AM4NCSitr, no gene assigned.
- H+ + NADPH + O2 + cyclosporine -> H2O + NADP+ + AM9 (cyclosporine) in the endoplasmic reticulum. oxidation of cyclosporine to AM9 in hepatocytes (EC 1.14.13.-, 1.14.14.1), encoded by CYP3A5 or CYP3A4. PMID 8361996, 2568911, 10503812.
- AM9 (cyclosporine) [endoplasmic reticulum] <-> AM9 (cyclosporine) [cytosol]. AM9CSAitr, no gene assigned.
- ATP [cytosol] + H2O [cytosol] + AM9 (cyclosporine) [cytosol] -> ADP [cytosol] + H+ [cytosol] + Pi [cytosol] + AM9 (cyclosporine) [extracellular]. efflux of AM9-cyclosporine into bile, no gene assigned. PMID 8361996, 8595701, 3276417, 1788988. https://link.springer.com/chapter/10.1007/978-1-4419-0840-7_2
- AM9 (cyclosporine) [cytosol] <-> AM9 (cyclosporine) [extracellular]. efflux of AM9 (cyclosporine) into portal blood, no gene assigned. PMID 8849485, 1389941, 8361996, 8595701.
- ATP [cytosol] + H2O [cytosol] + carboxy-gliclazide [cytosol] -> ADP [cytosol] + H+ [cytosol] + Pi [cytosol] + carboxy-gliclazide [extracellular]. excretion of carboxy-gliclazide into bile, no gene assigned. PMID 1794262.
- carboxy-gliclazide [cytosol] <-> carboxy-gliclazide [extracellular]. excretion of carboxy-gliclazide into hepatic vein, no gene assigned. PMID 8825191.
- O2 + Methyl-hydroxy-gliclazide -> H+ + H2O + carboxy-gliclazide in the endoplasmic reticulum. oxidation of methyl-hydroxy-gliclazide to carboxy-gliclazide in hepatocytes, no gene assigned. PMID 18204476, 1794262, 17517049, 8825191, 3984386.
- carboxy-gliclazide [endoplasmic reticulum] <-> carboxy-gliclazide [cytosol]. CRGLZitr, no gene assigned.
- cyclosporine [extracellular] <-> cyclosporine [cytosol]. uptake of cyclosporine by the enterocytes, no gene assigned. PMID 1540489.
- ATP [cytosol] + H2O [cytosol] + cyclosporine [cytosol] -> ADP [cytosol] + H+ [cytosol] + Pi [cytosol] + cyclosporine [extracellular]. efflux of cyclosporine by P-gp from the enterocytes into lumen (EC 7.6.2.2), encoded by ABCB1. PMID 20103563.
- cyclosporine [cytosol] <-> cyclosporine [endoplasmic reticulum]. CSAitr, no gene assigned.
- ATP [cytosol] + H2O [cytosol] + dehydro-gliclazide [cytosol] -> ADP [cytosol] + H+ [cytosol] + Pi [cytosol] + dehydro-gliclazide [extracellular]. excretion of dehydro-gliclazide into bile, no gene assigned. PMID 1794262.
- dehydro-gliclazide [cytosol] <-> dehydro-gliclazide [extracellular]. excretion of dehydro-gliclazide into hepatic vein, no gene assigned. PMID 8825191.
- NADP+ + Gliclazide -> H+ + NADPH + dehydro-gliclazide in the cytosol. dehydrogenation of gliclazide to dehydro-gliclazide in hepatocytes, no gene assigned. PMID 8825191.
- 3 H+ + O2 + 3 SAH + Tacrolimus -> 3 SAM + 31-O-Desmethyl,19-Hydroxy,37, 39-Epoxy-tacrolimus in the endoplasmic reticulum. formation of epoxy derivative of tacrolimus in hepatocytes, no gene assigned. PMID 12190331, 7536652, 17965516, 16501005.
- ATP [cytosol] + H2O [cytosol] + Gliclazide [cytosol] -> ADP [cytosol] + H+ [cytosol] + Pi [cytosol] + Gliclazide [extracellular]. excretion of gliclazide into bile, no gene assigned. PMID 1794262.
- Gliclazide [extracellular] <-> Gliclazide [cytosol]. uptake of gliclazide into enterocytes, no gene assigned. PMID 18844675, 1794262.
- Gliclazide [cytosol] <-> Gliclazide [endoplasmic reticulum]. GLZitr, no gene assigned.
- H+ + NADPH + O2 + Gliclazide -> H2O + NADP+ + Methyl-hydroxy-gliclazide in the endoplasmic reticulum. oxidation of gliclazide to methyl-hydroxy-gliclazide in hepatocytes (EC 1.14.13.-, 1.14.14.1), encoded by CYP2C18 or CYP2C9 or CYP2C19. PMID 18204476, 1794262, 17517049, 8825191, 3984386.
- Methyl-hydroxy-gliclazide [endoplasmic reticulum] <-> Methyl-hydroxy-gliclazide [cytosol]. MHGLZitr, no gene assigned.
- ATP [cytosol] + H2O [cytosol] + Methyl-hydroxy-gliclazide [cytosol] -> ADP [cytosol] + H+ [cytosol] + Pi [cytosol] + Methyl-hydroxy-gliclazide [extracellular]. excretion of Methyl-hydroxy-gliclazide into bile, no gene assigned. PMID 1794262.
- Methyl-hydroxy-gliclazide [cytosol] <-> Methyl-hydroxy-gliclazide [extracellular]. excretion of Methyl-hydroxy-gliclazide into hepatic vein, no gene assigned. PMID 8825191.
- ATP + lovastatin-hydroxyacid form -> AMP + PPi + lovastatin lactone form in the cytosol. reconversion of open acid form to lactone form of lovastatin, no gene assigned. PMID 11560866, 7905377, 11950779.
- H2O + lovastatin lactone form -> H+ + lovastatin-hydroxyacid form in the cytosol. conversion of pro-durg lovastatin to active hydroxyacid form in hepatocytes (EC 3.1.1.2), encoded by PON3. PMID 9929499, 15772423, 1929403.
- ATP [cytosol] + H2O [cytosol] + lovastatin-hydroxyacid form [cytosol] -> ADP [cytosol] + H+ [cytosol] + Pi [cytosol] + lovastatin-hydroxyacid form [extracellular]. efflux of lovastatin acid by P-gp from the enterocytes into lumen (EC 7.6.2.2), encoded by ABCB1. PMID 20103563.
- lovastatin-hydroxyacid form [cytosol] <-> lovastatin-hydroxyacid form [endoplasmic reticulum]. LVSTACIDitr, no gene assigned.
- H+ + NADPH + O2 + lovastatin-hydroxyacid form -> H2O + NADP+ + 6'-beta-hydroxy-lovastatin-acid form in the endoplasmic reticulum. cytochrome P450 (EC 1.14.13.-, 1.14.14.1), encoded by CYP3A5 or CYP2C8 or CYP3A4. PMID 15998357.
- H+ + NADPH + O2 + lovastatin-hydroxyacid form -> 2 H2O + NADP+ + 6'-exomethylene-lovastatin-acid form in the endoplasmic reticulum. cytochrome P450 (EC 1.14.13.-, 1.14.14.1), encoded by CYP3A5 or CYP2C8 or CYP3A4. PMID 15998357.
- ATP [cytosol] + H2O [cytosol] + lovastatin lactone form [cytosol] -> ADP [cytosol] + H+ [cytosol] + Pi [cytosol] + lovastatin lactone form [extracellular]. efflux of lovastatin lactone by P-gp from the enterocytes into lumen (EC 7.6.2.2), encoded by ABCB1. PMID 20103563.
- lovastatin lactone form [extracellular] <-> lovastatin lactone form [cytosol]. uptake of lovastatin by enterocytes, no gene assigned. PMID 16714062.
- lovastatin lactone form [cytosol] <-> lovastatin lactone form [endoplasmic reticulum]. LVSTitr, no gene assigned.
- H+ + NADPH + O2 + lovastatin lactone form -> H2O + NADP+ + 3''-hydroxy-lovastatin lactone form in the endoplasmic reticulum. oxidation of lovastatin to 3-hydroxy-lovastatin in hepatocytes (EC 1.14.13.-, 1.14.14.1), encoded by CYP3A5 or CYP2C8 or CYP3A4. PMID 1929403, 15998357, 11029845.
- 3''-hydroxy-lovastatin lactone form [endoplasmic reticulum] <-> 3''-hydroxy-lovastatin lactone form [cytosol]. 3HLVSTitr, no gene assigned.
- H+ + NADPH + O2 + lovastatin lactone form -> H2O + NADP+ + 6'-beta-hydroxy-lovastatin lactone form in the endoplasmic reticulum. oxidation of lovastatin to 6-beta-hydroxy-lovastatin in hepatocytes (EC 1.14.13.-, 1.14.14.1), encoded by CYP3A5 or CYP2C8 or CYP3A4. PMID 1929403, 15998357, 11029845.
- H+ + NADPH + O2 + lovastatin lactone form -> 2 H2O + NADP+ + 6'-exomethylene-lovastatin lactone form in the endoplasmic reticulum. oxidation of lovastatin to 6-exomethylene-lovastatin in hepatocytes (EC 1.14.13.-, 1.14.14.1), encoded by CYP3A5 or CYP2C8 or CYP3A4. PMID 1929403, 15998357, 11029845.
- Midazolam-glucuronide [cytosol] <-> Midazolam-glucuronide [extracellular]. efflux of midazolam-glucuronide into hepatic vein, no gene assigned. PMID 18256203, 7199324.
- Midazolam [extracellular] <-> Midazolam [cytosol]. uptake of midazolam by enterocytes, no gene assigned. PMID 17498391.
- ATP [cytosol] + H2O [cytosol] + Midazolam [cytosol] -> ADP [cytosol] + H+ [cytosol] + Pi [cytosol] + Midazolam [extracellular]. efflux of midazolam by P-gp from the enterocytes into lumen (EC 7.6.2.2), encoded by ABCB1. PMID 12751631.
- Midazolam [cytosol] <-> Midazolam [endoplasmic reticulum]. MDZitr, no gene assigned.
- UDP-glucuronate + Midazolam -> UDP + Midazolam-glucuronide in the endoplasmic reticulum. MDZGLChr, no gene assigned.
- Midazolam-glucuronide [endoplasmic reticulum] <-> Midazolam-glucuronide [cytosol]. MDZGLCitr, no gene assigned.
- Tacrolimus [extracellular] <-> Tacrolimus [cytosol]. uptake of tacrolimus by enterocytes, no gene assigned. PMID 12676880.
- ATP [cytosol] + H2O [cytosol] + Tacrolimus [cytosol] -> ADP [cytosol] + H+ [cytosol] + Pi [cytosol] + Tacrolimus [extracellular]. efflux of tacrolimus into intestinal lumen by P-gp, encoded by ABCB1. https://link.springer.com/chapter/10.1007/978-1-4419-0840-7_2
- Tacrolimus [cytosol] <-> Tacrolimus [endoplasmic reticulum]. TACRitr, no gene assigned.

Subsystem: Drug metabolism